filtered-Reactions.tbl (DriesClose/Validation-PaRMMoSaHN): CDP-6-deoxy-D-gulose biosynthesis
Organism: an organism or community that the file does not name
5 reactions and 2 genes.

1. alpha-D-Glucose 1-phosphate 1,6-phosphomutase, EC 5.4.2.2, 2.7.5.1
   Glucose-1-phosphate <-> D-glucose-6-phosphate  (cytosol)
   Genes: HFBJIN_01245

2. D-Ribose 1,5-phosphomutase, EC 5.4.2.7, 2.7.5.6
   Ribose 1-phosphate <-> ribose-5-phosphate  (cytosol)
   Genes: HFBJIN_01245 or HFBJIN_16230

3. alpha-D-Hexose 1-phosphate 1,6-phosphomutase, EC 5.4.2.2, 2.7.5.1
   alpha-D-Hexose 1-phosphate <-> alpha-D-Hexose 6-phosphate  (cytosol)
   Genes: HFBJIN_01245

4. alpha-D-glucose 1,6-phosphomutase, EC 5.4.2.2, 2.7.5.1
   Glucose-1-phosphate <-> beta-D-Glucose 6-phosphate  (cytosol)
   Genes: HFBJIN_01245

5. D-Ribose 1,5-phosphomutase, EC 5.4.2.7, 2.7.5.6
   Ribose 1-phosphate <-> alpha-D-Ribose 5-phosphate  (cytosol)
   Genes: HFBJIN_01245 or HFBJIN_16230